Path2Models BMID000000141776: Aflatoxin biosynthesis
Organism: Erwinia billingiae (strain Eb661)
1 reaction and 4 genes.
The model assigns no subsystems; reactions are grouped by the KEGG pathway of their KEGG reaction, so a group may be only a fragment of its pathway. Arrows are two-way because the pipeline did not curate directions.

- H(+) + malonyl-CoA(5-) + ADP + phosphate <-> acetyl-CoA(4-) + ATP + bicarbonate in the intracellular. Acetyl-CoA:carbon-dioxide ligase (ADP-forming) (EC 6.4.1.2), encoded by accA [EbC_08260] or accD [EbC_31090] or accB [EbC_40780] or accC [EbC_40790]. KEGG R00742.

Genes: accA, accD, accB, accC